One subsystem of 761 (emmaatlls/git_repository_emma), a genome-scale metabolic model of an organism or community that the file does not name: 20 reactions and 24 genes.
The model file names no subsystems; reactions are grouped by the subsystem or pathway that their identifiers have in BiGG, VMH, KEGG or MetaCyc, so a group may be only a fragment of its pathway.

1. 6-phospho-beta-glucosidase, EC 3.2.1.86
   H2O + Salicin 6-phosphate <-> 2-(Hydroxymethyl)phenol + D-Glucose 6-phosphate  (cytosol)

2. Glucose-6-phosphate isomerase, EC 5.3.1.9
   D-Glucose 6-phosphate <-> D-Fructose 6-phosphate  (cytosol)
   Genes: CMKDEE_00752

3. Glucose 6 phosphate isomerase, EC 5.3.1.9
   Beta D glucose 6 phosphate <-> D-Fructose 6-phosphate  (cytosol)
   Genes: CMKDEE_00752

4. Glucose-6-phosphateisomerase,glycosome
   Alpha-D-glucose 6 phosphate <-> D-Fructose 6-phosphate  (cytosol)
   Genes: CMKDEE_00752

5. Enolase, EC 4.2.1.11
   D-Glycerate 2-phosphate <-> H2O + Phosphoenolpyruvate  (cytosol)
   Genes: CMKDEE_02219

6. Pyruvate kinase, EC 2.7.1.40
   ADP + H+ + Phosphoenolpyruvate -> ATP + Pyruvate  (cytosol)
   Genes: CMKDEE_00321 or CMKDEE_00942 or CMKDEE_01003

7. L-lactate dehydrogenase, EC 1.1.1.27
   L-Lactate + Nicotinamide adenine dinucleotide <-> H+ + Nicotinamide adenine dinucleotide - reduced + Pyruvate  (cytosol)
   Genes: CMKDEE_02071

8. Pyruvate dehydrogenase, EC 1.2.1.51, 1.2.4.1, 1.8.1.4, 2.3.1.12
   Coenzyme A + Nicotinamide adenine dinucleotide + Pyruvate -> Acetyl-CoA + CO2 + Nicotinamide adenine dinucleotide - reduced  (cytosol)
   Genes: CMKDEE_00828 or (CMKDEE_00828 and CMKDEE_00831) or (CMKDEE_00828 and CMKDEE_02323) or (CMKDEE_04699 and CMKDEE_04700) or (CMKDEE_00828 and CMKDEE_00829 and CMKDEE_00831)

9. Phosphoenolpyruvate synthase, EC 2.7.9.2
   ATP + H2O + Pyruvate -> AMP + 2 H+ + Phosphoenolpyruvate + Phosphate  (cytosol)
   Genes: CMKDEE_02139

10. Fructose-bisphosphate aldolase, EC 4.1.2.13
   D-Fructose 1,6-bisphosphate <-> Dihydroxyacetone phosphate + Glyceraldehyde 3-phosphate  (cytosol)
   Genes: CMKDEE_00322

11. Triose-phosphate isomerase, EC 5.3.1.1
   Dihydroxyacetone phosphate <-> Glyceraldehyde 3-phosphate  (cytosol)
   Genes: CMKDEE_01431

12. Glyceraldehyde-3-phosphate dehydrogenase, EC 1.2.1.12, 1.2.1.59
   Glyceraldehyde 3-phosphate + Nicotinamide adenine dinucleotide + Phosphate <-> 3-Phospho-D-glyceroyl phosphate + H+ + Nicotinamide adenine dinucleotide - reduced  (cytosol)
   Genes: CMKDEE_02873

13. Phosphoglycerate kinase, EC 2.7.2.3
   3-Phospho-D-glycerate + ATP <-> 3-Phospho-D-glyceroyl phosphate + ADP  (cytosol)
   Genes: CMKDEE_00320

14. Fructose-bisphosphatase, EC 3.1.3.11
   D-Fructose 1,6-bisphosphate + H2O -> D-Fructose 6-phosphate + Phosphate  (cytosol)
   Genes: CMKDEE_00530

15. Aldose 1-epimerase (glucose)
   D-Glucose (glc__bD_c) <-> D-Glucose (glc__D_c)  (cytosol)
   Genes: CMKDEE_03200

16. Hexokinase (D-glucose:ATP), EC 2.7.1.1, 2.7.1.2
   ATP + D-Glucose -> ADP + D-Glucose 6-phosphate + H+  (cytosol)
   Genes: CMKDEE_00450

17. Glucose-1-phosphate adenylyltransferase, EC 2.7.7.27
   ATP + D-Glucose 1-phosphate + H+ -> ADPglucose + Diphosphate  (cytosol)
   Genes: CMKDEE_02166

18. Phosphoenolpyruvate carboxykinase (GTP), EC 4.1.1.32
   GTP + Oxaloacetate -> CO2 + GDP + Phosphoenolpyruvate  (cytosol)
   Genes: CMKDEE_04727

19. Phosphoglucomutase, EC 5.4.2.2, 5.4.2.5
   D-Glucose 1-phosphate <-> Alpha-D-glucose 6 phosphate  (cytosol)

20. Phosphoglycerate mutase, EC 5.4.2.1, 5.4.2.11, 5.4.2.12
   D-Glycerate 2-phosphate <-> 3-Phospho-D-glycerate  (cytosol)
   Genes: CMKDEE_03564 or CMKDEE_04381

Genes: CMKDEE_02219, CMKDEE_00322, CMKDEE_00530, CMKDEE_00752, CMKDEE_03200, CMKDEE_02873, CMKDEE_02166, CMKDEE_00450, CMKDEE_02071, CMKDEE_00828, CMKDEE_00831, CMKDEE_02323, CMKDEE_04699, CMKDEE_04700, CMKDEE_00829, CMKDEE_04727, CMKDEE_00320, CMKDEE_03564, CMKDEE_04381, CMKDEE_02139, CMKDEE_00321, CMKDEE_00942, CMKDEE_01003, CMKDEE_01431

Subsystem: Glycolysis / Gluconeogenesis